A KEGG organism pathway
Organism: Leucobacter allii (Prokaryotes > Bacteria > Actinomycetota > Leucobacter) (part 1 of 2)
Genes are placed on KEGG's reference pathway by orthology. The organism may not use every step.

Reaction sequence 1:
(1) beta-D-Glucose 6-phosphate <=> D-Glucono-1,5-lactone 6-phosphate. beta-D-Glucose 6-phosphate + NADP+ <=> D-Glucono-1,5-lactone 6-phosphate + NADPH + H+ (R02736, EC 1.1.1.363, 1.1.1.49). Catalysed by glucose-6-phosphate 1-dehydrogenase: zwf (MUN78_06570). Alternatively: beta-D-Glucose 6-phosphate + NAD+ <=> D-Glucono-1,5-lactone 6-phosphate + NADH + H+ (R10907, EC 1.1.1.363). Catalysed by glucose-6-phosphate 1-dehydrogenase: zwf.
(2) D-Glucono-1,5-lactone 6-phosphate <=> 6-Phospho-D-gluconate. D-Glucono-1,5-lactone 6-phosphate + H2O <=> 6-Phospho-D-gluconate (R02035, EC 3.1.1.31). Catalysed by 6-phosphogluconolactonase: pgl (MUN78_06555).
(3) 6-Phospho-D-gluconate <=> D-Ribulose 5-phosphate. 6-Phospho-D-gluconate + NADP+ <=> D-Ribulose 5-phosphate + CO2 + NADPH + H+ (R01528, EC 1.1.1.44). Catalysed by 6-phosphogluconate dehydrogenase: gndA (MUN78_06560). Alternatively: 6-Phospho-D-gluconate + NAD+ <=> D-Ribulose 5-phosphate + CO2 + NADH + H+ (R10221, EC 1.1.1.343). Catalysed by 6-phosphogluconate dehydrogenase: gndA.
(4) D-Ribulose 5-phosphate <=> D-Xylulose 5-phosphate (R01529, EC 5.1.3.1). Catalysed by ribulose-phosphate 3-epimerase: rpe (MUN78_05970).
(5) From the product of step 3: D-Ribulose 5-phosphate <=> D-Ribose 5-phosphate. D-Ribose 5-phosphate <=> D-Ribulose 5-phosphate (R01056, EC 5.3.1.6). Catalysed by ribose 5-phosphate isomerase B: MUN78_08420.
(6) D-Ribose 5-phosphate + D-Xylulose 5-phosphate <=> Sedoheptulose 7-phosphate + D-Glyceraldehyde 3-phosphate. Sedoheptulose 7-phosphate + D-Glyceraldehyde 3-phosphate <=> D-Ribose 5-phosphate + D-Xylulose 5-phosphate (R01641, EC 2.2.1.1). Catalysed by transketolase: MUN78_00660, MUN78_00665, MUN78_03155, MUN78_03160, MUN78_03255, MUN78_03260, tkt (MUN78_06610).
(7) Sedoheptulose 7-phosphate + D-Glyceraldehyde 3-phosphate <=> D-Erythrose 4-phosphate + D-Fructose 6-phosphate (R08575, EC 2.2.1.2). Catalysed by transaldolase: tal (MUN78_06615).
(8) D-Erythrose 4-phosphate + D-Xylulose 5-phosphate <=> D-Fructose 6-phosphate + D-Glyceraldehyde 3-phosphate. D-Fructose 6-phosphate + D-Glyceraldehyde 3-phosphate <=> D-Erythrose 4-phosphate + D-Xylulose 5-phosphate (R01067, EC 2.2.1.1). Catalysed by transketolase: MUN78_00660, MUN78_00665, MUN78_03155, MUN78_03160, MUN78_03255, MUN78_03260, tkt.
(9) D-Fructose 6-phosphate <=> alpha-D-Glucose 6-phosphate. alpha-D-Glucose 6-phosphate <=> D-Fructose 6-phosphate (R13199, EC 5.3.1.9). Catalysed by glucose-6-phosphate isomerase: MUN78_06620; glucose-6-phosphate isomerase, archaeal: MUN78_03285.
(10) alpha-D-Glucose 6-phosphate <=> beta-D-Glucose 6-phosphate (R02739, EC 5.3.1.9). Catalysed by glucose-6-phosphate isomerase: MUN78_06620; glucose-6-phosphate isomerase, archaeal: MUN78_03285.

Reaction sequence 2 (genes listed for only part of it):
(1) Oxaloacetate + Propanoyl-CoA <=> 2-Methylcitrate. 2-Methylcitrate + CoA <=> Propanoyl-CoA + Oxaloacetate + H2O (R00931, EC 2.3.3.5). Catalysed by 2-methylcitrate synthase: MUN78_05350.
(2) 2-Methylcitrate <=> 2-Methyl-trans-aconitate. Reaction R11263. No gene is listed for this step.
(3) 2-Methyl-trans-aconitate <=> (Z)-But-2-ene-1,2,3-tricarboxylate. Reaction R11264. No gene is listed for this step.
  Alternative to steps 2-3: 2-Methylcitrate <=> (Z)-But-2-ene-1,2,3-tricarboxylate. 2-Methylcitrate <=> (Z)-But-2-ene-1,2,3-tricarboxylate + H2O (R04424, EC 4.2.1.79). Catalysed by 2-methylcitrate dehydratase: MUN78_05340.
(4) (Z)-But-2-ene-1,2,3-tricarboxylate <=> (2S,3R)-3-Hydroxybutane-1,2,3-tricarboxylate. (2S,3R)-3-Hydroxybutane-1,2,3-tricarboxylate <=> (Z)-But-2-ene-1,2,3-tricarboxylate + H2O (R04425, EC 4.2.1.99). Catalysed by aconitate hydratase A / 2-methylisocitrate dehydratase: acnA (MUN78_07260).
(5) (2S,3R)-3-Hydroxybutane-1,2,3-tricarboxylate <=> Succinate. (2S,3R)-3-Hydroxybutane-1,2,3-tricarboxylate <=> Pyruvate + Succinate (R00409, EC 4.1.3.30). Catalysed by isocitrate/methylisocitrate lyase: MUN78_15145; methylisocitrate lyase: prpB (MUN78_05345).
(6) Succinate <=> Fumarate. Quinone + Succinate <=> Hydroquinone + Fumarate (R02164, EC 1.3.5.1). Catalysed by succinate dehydrogenase flavoprotein subunit: sdhA (MUN78_01665), MUN78_10765; succinate dehydrogenase iron-sulfur subunit: MUN78_01670; succinate dehydrogenase cytochrome b subunit: sdhC (MUN78_01655); succinate dehydrogenase membrane anchor subunit: MUN78_01660.
(7) Fumarate <=> (S)-Malate. (S)-Malate <=> Fumarate + H2O (R01082, EC 4.2.1.2). Catalysed by fumarate hydratase, class II: MUN78_11110.
(8) (S)-Malate <=> Oxaloacetate. (S)-Malate + NAD+ <=> Oxaloacetate + NADH + H+ (R00342, EC 1.1.1.37). Catalysed by malate dehydrogenase: MUN78_09100. Alternatively: (S)-Malate + Quinone <=> Oxaloacetate + Hydroquinone (R00361, EC 1.1.5.4). Catalysed by malate dehydrogenase (quinone): mqo (MUN78_02630).

Reaction sequence 3 (genes listed for only part of it):
(1) CO2 + D-Ribulose 1,5-bisphosphate <=> 3-Phospho-D-glycerate. Reaction R00024. No gene is listed for this step.
(2) 3-Phospho-D-glycerate <=> 3-Phospho-D-glyceroyl phosphate. ATP + 3-Phospho-D-glycerate <=> ADP + 3-Phospho-D-glyceroyl phosphate (R01512, EC 2.7.2.3). Catalysed by phosphoglycerate kinase: MUN78_06640.
(3) 3-Phospho-D-glyceroyl phosphate <=> D-Glyceraldehyde 3-phosphate. D-Glyceraldehyde 3-phosphate + Orthophosphate + NAD+ <=> 3-Phospho-D-glyceroyl phosphate + NADH + H+ (R01061, EC 1.2.1.12). Catalysed by glyceraldehyde 3-phosphate dehydrogenase (phosphorylating): gap (MUN78_04930), MUN78_07400.
(4) D-Glyceraldehyde 3-phosphate <=> Glycerone phosphate (R01015, EC 5.3.1.1). Catalysed by triosephosphate isomerase (TIM): tpiA (MUN78_06635).
(5) D-Glyceraldehyde 3-phosphate + Glycerone phosphate <=> D-Fructose 1,6-bisphosphate. D-Fructose 1,6-bisphosphate <=> Glycerone phosphate + D-Glyceraldehyde 3-phosphate (R01068, EC 4.1.2.13). Catalysed by fructose-bisphosphate aldolase, class II: fbaA (MUN78_11045).
(6) D-Fructose 1,6-bisphosphate <=> D-Fructose 6-phosphate. D-Fructose 1,6-bisphosphate + H2O <=> D-Fructose 6-phosphate + Orthophosphate (R00762, EC 3.1.3.11). Catalysed by fructose-1,6-bisphosphatase II: glpX (MUN78_11040).
(7) D-Fructose 6-phosphate + D-Glyceraldehyde 3-phosphate <=> D-Erythrose 4-phosphate + D-Xylulose 5-phosphate. Reaction R01067 (MUN78_00660, MUN78_00665, MUN78_03155, MUN78_03160, MUN78_03255, MUN78_03260, tkt), as in step 8 of reaction sequence 1.
(8) D-Erythrose 4-phosphate + Glycerone phosphate <=> Sedoheptulose 1,7-bisphosphate. Sedoheptulose 1,7-bisphosphate <=> Glycerone phosphate + D-Erythrose 4-phosphate (R01829, EC 4.1.2.13). Catalysed by fructose-bisphosphate aldolase, class II: fbaA.
(9) From the product of step 7: D-Erythrose 4-phosphate + D-Fructose 6-phosphate <=> Sedoheptulose 7-phosphate + D-Glyceraldehyde 3-phosphate. Reaction R08575 (tal), as in step 7 of reaction sequence 1.
(10) From the product of step 8: Sedoheptulose 1,7-bisphosphate <=> Sedoheptulose 7-phosphate. Reaction R01845. No gene is listed for this step.
(11) Sedoheptulose 7-phosphate + D-Glyceraldehyde 3-phosphate <=> D-Ribose 5-phosphate + D-Xylulose 5-phosphate. Reaction R01641 (MUN78_00660, MUN78_00665, MUN78_03155, MUN78_03160, MUN78_03255, MUN78_03260, tkt), as in step 6 of reaction sequence 1.
(12) D-Ribose 5-phosphate <=> D-Ribulose 5-phosphate. Reaction R01056 (MUN78_08420), as in step 5 of reaction sequence 1.
(13) From the product of step 11: D-Xylulose 5-phosphate <=> D-Ribulose 5-phosphate. Reaction R01529 (rpe), as in step 4 of reaction sequence 1.
(14) D-Ribulose 5-phosphate <=> D-Ribulose 1,5-bisphosphate. Reaction R01523. No gene is listed for this step.

Reaction sequence 4 (genes listed for only part of it):
(1) Acetyl-CoA <=> Pyruvate. Reaction R01196 or R10866. No gene is listed for this step.
(2) Pyruvate <=> Phosphoenolpyruvate. Reaction R00199 or R00206. No gene is listed for this step.
(3) Phosphoenolpyruvate <=> Oxaloacetate. Reaction R00345. No gene is listed for this step.
  Alternative to steps 2-3: Pyruvate <=> Oxaloacetate. ATP + Pyruvate + HCO3- <=> ADP + Orthophosphate + Oxaloacetate (R00344, EC 6.4.1.1). Catalysed by pyruvate carboxylase: MUN78_05730.
(4) Oxaloacetate <=> (S)-Malate. Reaction R00342 (MUN78_09100), as in step 8 of reaction sequence 2.
(5) (S)-Malate <=> Fumarate. Reaction R01082 (MUN78_11110), as in step 7 of reaction sequence 2.
(6) Fumarate <=> Succinate. Reaction R02164 (sdhA, MUN78_10765, MUN78_01670, sdhC, MUN78_01660), as in step 6 of reaction sequence 2.
(7) Succinate <=> Succinyl-CoA. ATP + Succinate + CoA <=> ADP + Orthophosphate + Succinyl-CoA (R00405, EC 6.2.1.5). Catalysed by succinyl-CoA synthetase alpha subunit: sucD (MUN78_03975); succinyl-CoA synthetase beta subunit: sucC (MUN78_03970).
(8) Succinyl-CoA <=> 2-Oxoglutarate. Reaction R01197. No gene is listed for this step.
(9) 2-Oxoglutarate <=> Isocitrate. Isocitrate + NADP+ <=> 2-Oxoglutarate + CO2 + NADPH + H+ (R00267, EC 1.1.1.42). Catalysed by isocitrate dehydrogenase: MUN78_12915.
(10) Isocitrate <=> cis-Aconitate. Isocitrate <=> cis-Aconitate + H2O (R01900, EC 4.2.1.3). Catalysed by aconitate hydratase A / 2-methylisocitrate dehydratase: acnA.
(11) cis-Aconitate <=> Citrate. Citrate <=> cis-Aconitate + H2O (R01325, EC 4.2.1.3). Catalysed by aconitate hydratase A / 2-methylisocitrate dehydratase: acnA.
(12) Citrate <=> (3S)-Citryl-CoA. Reaction R01322. No gene is listed for this step.
(13) (3S)-Citryl-CoA <=> Oxaloacetate + Acetyl-CoA. Reaction R00354. No gene is listed for this step.

Reaction sequence 5 (genes listed for only part of it):
(1) p-Xylene <=> 4-Methylbenzyl alcohol. Reaction R05288. No gene is listed for this step.
(2) 4-Methylbenzyl alcohol <=> p-Tolualdehyde. 4-Methylbenzyl alcohol + NAD+ <=> p-Tolualdehyde + NADH + H+ (R05282, EC 1.1.1.90). Catalysed by aryl-alcohol dehydrogenase: MUN78_11885, MUN78_15770.
(3) p-Tolualdehyde <=> Toluate. p-Tolualdehyde + NADP+ + H2O <=> Toluate + NADPH + H+ (R05289, EC 1.2.1.28). Catalysed by benzaldehyde dehydrogenase (NAD): MUN78_01040.
(4) New starting compound: o-Xylene <=> 2-Methylbenzyl alcohol. Reaction R05442. No gene is listed for this step.
(5) 2-Methylbenzyl alcohol <=> 2-Methylbenzaldehyde. 2-Methylbenzyl alcohol + NAD+ <=> 2-Methylbenzaldehyde + NADH + H+ (R05348, EC 1.1.1.90). Catalysed by aryl-alcohol dehydrogenase: MUN78_11885, MUN78_15770.
(6) 2-Methylbenzaldehyde <=> o-Toluate. 2-Methylbenzaldehyde + NADP+ + H2O <=> o-Toluate + NADPH + H+ (R05663, EC 1.2.1.28). Catalysed by benzaldehyde dehydrogenase (NAD): MUN78_01040.
(7) New starting compound: m-Xylene <=> 3-Methylbenzyl alcohol. Reaction R05443. No gene is listed for this step.
(8) 3-Methylbenzyl alcohol <=> 3-Methylbenzaldehyde. 3-Methylbenzyl alcohol + NAD+ <=> 3-Methylbenzaldehyde + NADH + H+ (R05347, EC 1.1.1.90). Catalysed by aryl-alcohol dehydrogenase: MUN78_11885, MUN78_15770.
(9) 3-Methylbenzaldehyde <=> m-Methylbenzoate. 3-Methylbenzaldehyde + NADP+ + H2O <=> m-Methylbenzoate + NADPH + H+ (R05664, EC 1.2.1.28). Catalysed by benzaldehyde dehydrogenase (NAD): MUN78_01040.

Reaction sequence 6 (genes listed for only part of it):
(1) 5-Amino-6-(1-D-ribitylamino)uracil <=> 5-Amino-5-(4-hydroxybenzyl)-6-(D-ribitylimino)-5,6-dihydrouracil. Reaction R12161. No gene is listed for this step.
(2) 5-Amino-5-(4-hydroxybenzyl)-6-(D-ribitylimino)-5,6-dihydrouracil <=> 7,8-Didemethyl-8-hydroxy-5-deazariboflavin. Reaction R12162. No gene is listed for this step.
(3) New starting compound: (2S)-2-Phospholactate <=> (2S)-Lactyl-2-diphospho-5'-guanosine. (2S)-2-Phospholactate + GTP <=> (2S)-Lactyl-2-diphospho-5'-guanosine + Diphosphate (R09397, EC 2.7.7.68). Catalysed by 2-phospho-L-lactate/phosphoenolpyruvate guanylyltransferase: MUN78_02055.
(4) (2S)-Lactyl-2-diphospho-5'-guanosine + 7,8-Didemethyl-8-hydroxy-5-deazariboflavin <=> Coenzyme F420-0. 7,8-Didemethyl-8-hydroxy-5-deazariboflavin + (2S)-Lactyl-2-diphospho-5'-guanosine <=> Coenzyme F420-0 + GMP (R09398, EC 2.7.8.28). Catalysed by LPPG:FO 2-phospho-L-lactate transferase: MUN78_01995.
(5) Coenzyme F420-0 <=> Coenzyme F420-1. Coenzyme F420-0 + GTP + L-Glutamate <=> Coenzyme F420-1 + GDP + Orthophosphate (R09399, EC 6.3.2.31). Catalysed by dehydro coenzyme F420 reductase / coenzyme F420-0:L-glutamate ligase / coenzyme F420-1:gamma-L-glutamate ligase: cofE (MUN78_02050).
(6) Coenzyme F420-1 <=> Coenzyme F420. Coenzyme F420-1 + GTP + L-Glutamate <=> Coenzyme F420 + GDP + Orthophosphate (R09400, EC 6.3.2.34). Catalysed by dehydro coenzyme F420 reductase / coenzyme F420-0:L-glutamate ligase / coenzyme F420-1:gamma-L-glutamate ligase: cofE.

Reaction sequence 7 (genes listed for only part of it):
(1) D-Gluconic acid <=> 2-Dehydro-3-deoxy-D-gluconate. Reaction R01538. No gene is listed for this step.
(2) 2-Dehydro-3-deoxy-D-gluconate <=> 2-Dehydro-3-deoxy-6-phospho-D-gluconate. ATP + 2-Dehydro-3-deoxy-D-gluconate <=> ADP + 2-Dehydro-3-deoxy-6-phospho-D-gluconate (R01541, EC 2.7.1.45). Catalysed by 2-dehydro-3-deoxygluconokinase: MUN78_03540.
(3) 2-Dehydro-3-deoxy-6-phospho-D-gluconate <=> D-Glyceraldehyde 3-phosphate + Pyruvate (R05605, EC 4.1.2.14). Catalysed by 2-dehydro-3-deoxyphosphogluconate aldolase / (4S)-4-hydroxy-2-oxoglutarate aldolase: eda (MUN78_03280), MUN78_03535.
(4) D-Glyceraldehyde 3-phosphate <=> 3-Phospho-D-glyceroyl phosphate. Reaction R01061 (gap, MUN78_07400), as in step 3 of reaction sequence 3.
(5) 3-Phospho-D-glyceroyl phosphate <=> 3-Phospho-D-glycerate. Reaction R01512 (MUN78_06640), as in step 2 of reaction sequence 3.

Reaction sequence 8 (genes listed for only part of it):
(1) L-Aspartate <=> 4-Phospho-L-aspartate. ATP + L-Aspartate <=> ADP + 4-Phospho-L-aspartate (R00480, EC 2.7.2.4). Catalysed by aspartate kinase: MUN78_12750.
(2) 4-Phospho-L-aspartate <=> L-Aspartate 4-semialdehyde. L-Aspartate 4-semialdehyde + Orthophosphate + NADP+ <=> 4-Phospho-L-aspartate + NADPH + H+ (R02291, EC 1.2.1.11). Catalysed by aspartate-semialdehyde dehydrogenase: MUN78_12745.
(3) L-Aspartate 4-semialdehyde <=> L-2,4-Diaminobutanoate. L-Glutamate + L-Aspartate 4-semialdehyde <=> 2-Oxoglutarate + L-2,4-Diaminobutanoate (R06977, EC 2.6.1.76). Catalysed by diaminobutyrate-2-oxoglutarate transaminase: ectB (MUN78_03470).
(4) L-2,4-Diaminobutanoate <=> N(gamma)-Acetyldiaminobutyrate. Reaction R06978. No gene is listed for this step.
(5) N(gamma)-Acetyldiaminobutyrate <=> Ectoine. Reaction R06979. No gene is listed for this step.

Reaction sequence 9 (genes listed for only part of it):
(1) Toluene <=> Benzyl alcohol. Reaction R02550. No gene is listed for this step.
(2) Benzyl alcohol <=> Benzaldehyde. Benzyl alcohol + NAD+ <=> Benzaldehyde + NADH + H+ (R01763, EC 1.1.1.90). Catalysed by aryl-alcohol dehydrogenase: MUN78_11885, MUN78_15770.
(3) Benzaldehyde <=> Benzoate. Benzaldehyde + NAD+ + H2O <=> Benzoate + NADH + H+ (R01419, EC 1.2.1.28). Catalysed by benzaldehyde dehydrogenase (NAD): MUN78_01040.

Further reactions:
  Acetyl-CoA <=> Malonyl-CoA. ATP + Acetyl-CoA + HCO3- <=> ADP + Orthophosphate + Malonyl-CoA (R00742, EC 6.4.1.2). Catalysed by acetyl-CoA/propionyl-CoA/long-chain acyl-CoA carboxylase, biotin carboxylase, biotin carboxyl carrier protein: MUN78_13170.
  3-Hydroxypropionyl-CoA <=> Propenoyl-CoA. 3-Hydroxypropionyl-CoA <=> Propenoyl-CoA + H2O (R03045, EC 4.2.1.17). Catalysed by enoyl-CoA hydratase: MUN78_05360.
  Propanoyl-CoA <=> (S)-Methylmalonyl-CoA. ATP + Propanoyl-CoA + HCO3- <=> ADP + Orthophosphate + (S)-Methylmalonyl-CoA (R01859, EC 6.4.1.3). Catalysed by acetyl-CoA/propionyl-CoA/long-chain acyl-CoA carboxylase, biotin carboxylase, biotin carboxyl carrier protein: MUN78_13170; propionyl-CoA/long-chain acyl-CoA carboxylase carboxyl transferase subunit: MUN78_13050.
  Crotonoyl-CoA <=> (S)-3-Hydroxybutanoyl-CoA. (S)-3-Hydroxybutanoyl-CoA <=> Crotonoyl-CoA + H2O (R03026, EC 4.2.1.17). Catalysed by enoyl-CoA hydratase: MUN78_05360.
  Acetoacetyl-CoA <=> Acetyl-CoA. 2 Acetyl-CoA <=> CoA + Acetoacetyl-CoA (R00238, EC 2.3.1.16, 2.3.1.9). Catalysed by acetyl-CoA C-acetyltransferase: MUN78_00820; acetyl-CoA acyltransferase: MUN78_07245.
  Catechol <=> 2-Hydroxymuconate semialdehyde. Catechol + Oxygen <=> 2-Hydroxymuconate semialdehyde (R00816, EC 1.13.11.2). Catalysed by catechol 2,3-dioxygenase: MUN78_00860.
  4-Methylcatechol <=> 2-Hydroxy-5-methyl-cis,cis-muconic semialdehyde. 4-Methylcatechol + Oxygen <=> 2-Hydroxy-5-methyl-cis,cis-muconic semialdehyde (R05295, EC 1.13.11.2). Catalysed by catechol 2,3-dioxygenase: MUN78_00860.
  Oxaloacetate + Acetyl-CoA <=> Citrate. Citrate + CoA <=> Acetyl-CoA + H2O + Oxaloacetate (R00351, EC 2.3.3.1, 2.3.3.5). Catalysed by citrate synthase: MUN78_05405; 2-methylcitrate synthase: MUN78_05350.
  Isocitrate <=> Oxalosuccinate. Isocitrate + NADP+ <=> Oxalosuccinate + NADPH + H+ (R01899, EC 1.1.1.42). Catalysed by isocitrate dehydrogenase: MUN78_12915.
  Oxalosuccinate <=> 2-Oxoglutarate. Oxalosuccinate <=> 2-Oxoglutarate + CO2 (R00268, EC 1.1.1.42). Catalysed by isocitrate dehydrogenase: MUN78_12915.
  2-Oxoglutarate <=> L-Glutamate. L-Glutamate + NADP+ + H2O <=> 2-Oxoglutarate + Ammonia + NADPH + H+ (R00248, EC 1.4.1.13, 1.4.1.4). Catalysed by glutamate dehydrogenase (NADP+): gdhA (MUN78_12065); glutamate synthase (NADPH) large chain: gltB (MUN78_06370); glutamate synthase (NADPH) small chain: MUN78_06375.
  5-Aminopentanoate <=> 5-Oxopentanoate. 5-Aminopentanoate + 2-Oxoglutarate <=> 5-Oxopentanoate + L-Glutamate (R02274, EC 2.6.1.48). Catalysed by 4-aminobutyrate aminotransferase / (S)-3-amino-2-methylpropionate transaminase / 5-aminovalerate transaminase: gabT (MUN78_08205), MUN78_10345, MUN78_14770.
  5-Oxopentanoate <=> Glutarate. 5-Oxopentanoate + NAD+ + H2O <=> Glutarate + NADH + H+ (R02401, EC 1.2.1.20). Catalysed by succinate-semialdehyde dehydrogenase / glutarate-semialdehyde dehydrogenase: MUN78_08200, MUN78_08675, MUN78_09525, MUN78_14440, MUN78_14775, MUN78_15995.
  Glutaryl-CoA <=> Crotonoyl-CoA. Glutaryl-CoA + Electron-transferring flavoprotein <=> Crotonoyl-CoA + Reduced electron-transferring flavoprotein + CO2 (R02488, EC 1.3.8.6). Catalysed by glutaryl-CoA dehydrogenase: MUN78_00580, MUN78_01145, MUN78_09940, MUN78_11180, MUN78_12265.
  Glycine <=> L-Serine. 5,10-Methylenetetrahydrofolate + Glycine + H2O <=> Tetrahydrofolate + L-Serine (R00945, EC 2.1.2.1). Catalysed by glycine hydroxymethyltransferase: MUN78_12995.
  Hydroxypyruvate <=> D-Glycerate. D-Glycerate + NAD+ <=> Hydroxypyruvate + NADH + H+ (R01388, EC 1.1.1.26, 1.1.1.29). Catalysed by glyoxylate reductase: MUN78_14450; glycerate dehydrogenase: MUN78_03495.
  D-Glycerate <=> 2-Phospho-D-glycerate. D-Glycerate + ATP <=> 2-Phospho-D-glycerate + ADP (R08572, EC 2.7.1.165). Catalysed by glycerate 2-kinase: MUN78_16660.
  2-Phospho-D-glycerate <=> Phosphoenolpyruvate. 2-Phospho-D-glycerate <=> Phosphoenolpyruvate + H2O (R00658, EC 4.2.1.11). Catalysed by enolase 1/2/3: eno (MUN78_00910), eno (MUN78_04305).
  trans-Cinnamate <=> cis-3-(3-Carboxyethenyl)-3,5-cyclohexadiene-1,2-diol. trans-Cinnamate + Oxygen + NADH + H+ <=> cis-3-(3-Carboxyethenyl)-3,5-cyclohexadiene-1,2-diol + NAD+ (R06783, EC 1.14.12.19). Catalysed by 3-phenylpropionate/trans-cinnamate dioxygenase ferredoxin reductase component: MUN78_01400, MUN78_14435; 3-phenylpropionate/trans-cinnamate dioxygenase ferredoxin component: MUN78_06585.
  Phenylacetic acid <=> Phenylacetyl-CoA. ATP + Phenylacetic acid + CoA <=> AMP + Diphosphate + Phenylacetyl-CoA (R02539, EC 6.2.1.30). Catalysed by phenylacetate-CoA ligase: MUN78_00520.
  5-Carboxy-2-pentenoyl-CoA <=> (3S)-3-Hydroxyadipyl-CoA. 5-Carboxy-2-pentenoyl-CoA + H2O <=> (3S)-3-Hydroxyadipyl-CoA (R06942, EC 4.2.1.17). Catalysed by enoyl-CoA hydratase: MUN78_05360.
  3-Oxoadipyl-CoA <=> Succinyl-CoA. Succinyl-CoA + Acetyl-CoA <=> CoA + 3-Oxoadipyl-CoA (R00829, EC 2.3.1.16). Catalysed by acetyl-CoA acyltransferase: MUN78_07245.
  4-Methylaminobutyrate <=> Succinate semialdehyde. 4-Methylaminobutyrate + Oxygen + H2O <=> Succinate semialdehyde + Methylamine + Hydrogen peroxide (R10101, EC 1.5.3.21). Catalysed by 4-methylaminobutanoate oxidase (methylamine-forming): MUN78_01725.
  Acetate <=> Acetyl-CoA. ATP + Acetate + CoA <=> AMP + Diphosphate + Acetyl-CoA (R00235, EC 6.2.1.1). Catalysed by acetyl-CoA synthetase: MUN78_00405, acs (MUN78_09290), acs (MUN78_12720).
  10-Formyltetrahydrofolate <=> 5,10-Methenyltetrahydrofolate. 5,10-Methenyltetrahydrofolate + H2O <=> 10-Formyltetrahydrofolate + H+ (R01655, EC 3.5.4.9). Catalysed by methylenetetrahydrofolate dehydrogenase (NADP+) / methenyltetrahydrofolate cyclohydrolase: MUN78_12990.
  5,10-Methenyltetrahydrofolate <=> 5,10-Methylenetetrahydrofolate. 5,10-Methylenetetrahydrofolate + NADP+ <=> 5,10-Methenyltetrahydrofolate + NADPH (R01220, EC 1.5.1.5). Catalysed by methylenetetrahydrofolate dehydrogenase (NADP+) / methenyltetrahydrofolate cyclohydrolase: MUN78_12990.
  5,10-Methylenetetrahydrofolate <=> 5-Methyltetrahydrofolate. 5-Methyltetrahydrofolate + NAD+ <=> 5,10-Methylenetetrahydrofolate + NADH + H+ (R07168, EC 1.5.1.54). Catalysed by methylenetetrahydrofolate reductase (NADH): MUN78_00765, MUN78_05210.
  Maleamate <=> Maleic acid. Maleic acid + Ammonia <=> Maleamate + H2O (R03540, EC 3.5.1.107). Catalysed by maleamate amidohydrolase: MUN78_08695.
  Maleic acid <=> Fumarate (R01087, EC 5.2.1.1). Catalysed by maleate isomerase: MUN78_14830.
  (2R)-3-Sulfolactate <=> 3-Sulfopyruvate. (2R)-3-Sulfolactate + NAD+ <=> 3-Sulfopyruvate + NADH + H+ (R07136, EC 1.1.1.37). Catalysed by malate dehydrogenase: MUN78_09100.
  2-Hydroxy-5-carboxymethylmuconate semialdehyde <=> 5-Carboxymethyl-2-hydroxymuconate. 2-Hydroxy-5-carboxymethylmuconate semialdehyde + NAD+ + H2O <=> 5-Carboxymethyl-2-hydroxymuconate + NADH + H+ (R04418, EC 1.2.1.60). Catalysed by 5-carboxymethyl-2-hydroxymuconic-semialdehyde dehydrogenase: MUN78_09850.
  3-Oxopropanoate <=> Acetyl-CoA. 3-Oxopropanoate + CoA + NAD+ <=> Acetyl-CoA + CO2 + NADH + H+ (R00705, EC 1.2.1.18, 1.2.1.27). Catalysed by malonate-semialdehyde dehydrogenase (acetylating) / methylmalonate-semialdehyde dehydrogenase: MUN78_01875, MUN78_15860.
  3-Oxopropanoate <=> Acetyl-CoA. 3-Oxopropanoate + CoA + NADP+ <=> Acetyl-CoA + CO2 + NADPH + H+ (R00706, EC 1.2.1.18). Catalysed by malonate-semialdehyde dehydrogenase (acetylating) / methylmalonate-semialdehyde dehydrogenase: MUN78_01875, MUN78_15860.
  D-Fructose 6-phosphate <=> D-Fructose 1,6-bisphosphate. ATP + D-Fructose 6-phosphate <=> ADP + D-Fructose 1,6-bisphosphate (R00756, EC 2.7.1.11). Catalysed by ATP-dependent phosphofructokinase / diphosphate-dependent phosphofructokinase: MUN78_02450.
  Ectoine <=> N(alpha)-Acetyl-L-2,4-diaminobutyrate. Ectoine + H2O <=> N(alpha)-Acetyl-L-2,4-diaminobutyrate (R09800, EC 3.5.4.44). Catalysed by ectoine hydrolase: MUN78_14795.
  Acetaldehyde <=> Acetate. Acetaldehyde + NAD+ + H2O <=> Acetate + NADH + H+ (R00710, EC 1.2.1.3). Catalysed by aldehyde dehydrogenase (NAD+): MUN78_01350, MUN78_02045, MUN78_02470.
  Acetaldehyde <=> Acetate. Acetaldehyde + NADP+ + H2O <=> Acetate + NADPH + H+ (R00711, EC 1.2.1.-). Catalysed by aldehyde dehydrogenase: MUN78_05615.
  Glycolate <=> Glyoxylate. Glycolate + Oxygen <=> Glyoxylate + Hydrogen peroxide (R00475, EC 1.1.3.15). Catalysed by glycolate dehydrogenase FAD-linked subunit: MUN78_06175.
  Glycolate <=> Glyoxylate. Glycolate + Acceptor <=> Glyoxylate + Reduced acceptor (R00476, EC 1.1.99.14). Catalysed by glycolate dehydrogenase FAD-linked subunit: MUN78_06175.
  Glycolate <=> Glyoxylate. Glycolate + NAD+ <=> Glyoxylate + NADH + H+ (R00717, EC 1.1.1.26, 1.1.1.29). Catalysed by glyoxylate reductase: MUN78_14450; glycerate dehydrogenase: MUN78_03495.
  (S)-Malate <=> Glyoxylate. (S)-Malate + CoA <=> Acetyl-CoA + H2O + Glyoxylate (R00472, EC 2.3.3.9). Catalysed by malate synthase: aceB (MUN78_15140).
  Pyruvate <=> Phosphoenolpyruvate. ATP + Pyruvate <=> ADP + Phosphoenolpyruvate (R00200, EC 2.7.1.40). Catalysed by pyruvate kinase: pyk (MUN78_06030).
  Phosphoenolpyruvate <=> Enolpyruvoyl-2-diphospho-5'-guanosine. Phosphoenolpyruvate + GTP <=> Enolpyruvoyl-2-diphospho-5'-guanosine + Diphosphate (R12646, EC 2.7.7.105). Catalysed by 2-phospho-L-lactate/phosphoenolpyruvate guanylyltransferase: MUN78_02055.
  Enolpyruvoyl-2-diphospho-5'-guanosine + 7,8-Didemethyl-8-hydroxy-5-deazariboflavin <=> Dehydro coenzyme F420-0. Enolpyruvoyl-2-diphospho-5'-guanosine + 7,8-Didemethyl-8-hydroxy-5-deazariboflavin <=> GMP + Dehydro coenzyme F420-0 (R12648, EC 2.7.8.28). Catalysed by LPPG:FO 2-phospho-L-lactate transferase: MUN78_01995.
  Dehydro coenzyme F420-0 <=> Coenzyme F420-0. Coenzyme F420-0 + FMN <=> Dehydro coenzyme F420-0 + Reduced FMN (R12720, EC 1.3.8.17). Catalysed by dehydro coenzyme F420 reductase / coenzyme F420-0:L-glutamate ligase / coenzyme F420-1:gamma-L-glutamate ligase: cofE.
  Pyruvate <=> Acetyl-CoA. Pyruvate + CoA + NAD+ <=> Acetyl-CoA + CO2 + NADH + H+ (R00209, EC 1.2.1.104). Catalysed by pyruvate dehydrogenase E1 component: aceE (MUN78_07460); dihydrolipoyl dehydrogenase: lpdA (MUN78_07325); pyruvate dehydrogenase E2 component (dihydrolipoyllysine-residue acetyltransferase): sucB (MUN78_07330), MUN78_14515.
  Pyruvate + Succinate semialdehyde <=> 2,4-Dihydroxyhept-2-enedioate. Succinate semialdehyde + Pyruvate <=> 2,4-Dihydroxyhept-2-enedioate (R01647, EC 4.1.2.52). Catalysed by 4-hydroxy-2-oxoheptanedioate aldolase: MUN78_09835, MUN78_14985.
  Succinate semialdehyde <=> Succinate. Succinate semialdehyde + NAD+ + H2O <=> Succinate + NADH + H+ (R00713, EC 1.2.1.16, 1.2.1.24). Catalysed by succinate-semialdehyde dehydrogenase / glutarate-semialdehyde dehydrogenase: MUN78_08200, MUN78_08675, MUN78_09525, MUN78_14440, MUN78_14775, MUN78_15995; succinate-semialdehyde dehydrogenase: MUN78_03375.
  Succinate semialdehyde <=> Succinate. Succinate semialdehyde + NADP+ + H2O <=> Succinate + NADPH + H+ (R00714, EC 1.2.1.16, 1.2.1.79). Catalysed by succinate-semialdehyde dehydrogenase / glutarate-semialdehyde dehydrogenase: MUN78_08200, MUN78_08675, MUN78_09525, MUN78_14440, MUN78_14775, MUN78_15995; succinate-semialdehyde dehydrogenase: MUN78_03375.
  Oxaloacetate <=> Phosphoenolpyruvate. GTP + Oxaloacetate <=> GDP + Phosphoenolpyruvate + CO2 (R00431, EC 4.1.1.32). Catalysed by phosphoenolpyruvate carboxykinase (GTP): MUN78_04330.

The pathway described above: Microbial metabolism in diverse environments - Leucobacter allii
KEGG pathway lall01120
Class: Pathway map
